KBase model GCF_000973725.1, a genome-scale metabolic model of Pontibacter korlensis: subsystems with one or two reactions
The model file names no subsystems; reactions are grouped by the subsystem or pathway that their identifiers have in BiGG, VMH, KEGG or MetaCyc, so a group may be only a fragment of its pathway.

1. (S)-3-Hydroxybutanoyl-CoA:NADP+ oxidoreductase, EC 1.1.1.157
   NADP + (S)-3-Hydroxybutyryl-CoA <-> NADPH + H+ + Acetoacetyl-CoA  (cytosol)
   Genes: PKOR_RS06655 and PKOR_RS14580 and PKOR_RS16620
Subsystem: Benzoate degradation

1. Sulfate adenyltransferase
   H2O + ATP + GTP + Sulfate <-> Phosphate + PPi + GDP + H+ + APS  (cytosol)
   Genes: PKOR_RS12935 and PKOR_RS12930
2. O3-acetyl-L-serine:thiosulfate 2-amino-2-carboxyethyltransferase (reducing, L-cysteine-forming), EC 2.5.1.47, 2.5.1.49
   H2S2O3 + O-Acetyl-L-serine + trdrd -> Acetate + H+ + Sulfite + L-Cysteine + trdox  (cytosol)
   Genes: PKOR_RS21260 and PKOR_RS02410
Subsystem: Cysteine Metabolism

1. D-arabinose-5-phosphate aldose-ketose-isomerase, EC 5.3.1.13
   D-Arabinose5-phosphate <-> D-Ribulose5-phosphate  (cytosol)
   Genes: PKOR_RS09220
Subsystem: superpathway of (Kdo)2-lipid A biosynthesis

1. diphosphate phosphohydrolase, EC 3.6.1.1
   H2O + PPi -> 2 Phosphate + H+  (cytosol)
   Genes: PKOR_RS09720 and PKOR_RS05420
Subsystem: (aminomethyl)phosphonate degradation

1. L-Serine hydro-lyase (adding homocysteine), EC 4.2.1.22
   L-Serine + Homocysteine <-> H2O + Cystathionine  (cytosol)
   Genes: PKOR_RS02685
Subsystem: Methionine Metabolism

1. 1-hydroxy-2-naphthoate,NADH:oxygen oxidoreductase (2-hydroxylating, decarboxylating), EC 1.14.13.1, 1.14.13.135
   NADH + O2 + 2 H+ + 1-Hydroxy-2-naphthoate -> H2O + NAD + CO2 + 1,2-Naphthalenediol  (cytosol)
   Genes: PKOR_RS07950
Subsystem: Polycyclic aromatic hydrocarbon degradation

1. H2Ot5
   H2O [cytosol] -> H2O [extracellular space]
2. GLUt2
   L-Glutamate [extracellular space] + H+ [extracellular space] <-> L-Glutamate [cytosol] + H+ [cytosol]
   Genes: PKOR_RS10200 and PKOR_RS10755
Subsystem: Transport, Vacuolar

1. dihydroorotic acid (menaquinone-8), EC 1.3.3.1
   S-Dihydroorotate + Menaquinone 8 -> Orotate + Menaquinol 8  (cytosol)
   Genes: PKOR_RS10635
Subsystem: Purine and Pyrimidine Biosynthesis

1. UDP-N-acetyl-D-mannosamine:N-acetyl-beta-D-glucosaminyldiphosphoundecaprenol beta-1,4-N-acetylmannosaminyltransferase, EC 2.4.1.187
   UDP-N-acetyl-D-mannosamine + Undecaprenyl diphospho N-acetyl-glucosamine <-> UDP + N-Acetyl-beta-D-mannosaminyl-1,4-N-acetyl-D- glucosaminyldiphosphoundecaprenol  (cytosol)
   Genes: PKOR_RS13340
Subsystem: poly(ribitol phosphate) wall teichoic acid biosynthesis I (B. subtilis)

1. (5-Glutamyl)-peptide:amino-acid 5-glutamyltransferase, EC 2.3.2.2
   L-Glutamate + L-3-Cyanoalanine <-> H2O + gamma-Glutamyl-beta-cyanoalanine  (cytosol)
   Genes: PKOR_RS14045 and PKOR_RS02115 and PKOR_RS20045
Subsystem: Cyanoamino acid metabolism

1. 2,5-Dihydro-5-oxofuran-2-acetate lyase (decyclizing), EC 5.5.1.1
   Muconolactone <-> H+ + cis,cis-Muconate  (cytosol)
   Genes: PKOR_RS21000
Subsystem: catechol degradation to beta-ketoadipate

1. acyl-CoA:sn-glycerol-3-phosphate 1-O-acyltransferase, EC 2.3.1.15
   Glycerol-3-phosphate + strcoa -> CoA + 1-octadecanoyl-sn-glycerol 3-phosphate  (cytosol)
   Genes: PKOR_RS14715 and PKOR_RS04185
Subsystem: superpathway of phospholipid biosynthesis I (bacteria)

1. Sedoheptulose 1,7-bisphosphate D-glyceraldehyde-3-phosphate-lyase, EC 4.1.2.-, 4.1.2.13
   Sedoheptulose 1,7-bisphosphate <-> Glycerone-phosphate + D-Erythrose4-phosphate  (cytosol)
   Genes: PKOR_RS19250 or PKOR_RS03810
2. D-Fructose 6-phosphate:D-glyceraldehyde-3-phosphate glycolaldehyde transferase, EC 2.2.1.1
   D-fructose-6-phosphate + Glyceraldehyde3-phosphate <-> D-Xylulose5-phosphate + D-Erythrose4-phosphate  (cytosol)
   Genes: PKOR_RS00100 or PKOR_RS00090
Subsystem: Carbon fixation in photosynthetic organisms

1. Acylamide aminohydrolase, EC 3.5.1.4
   H2O + Benzamide -> NH3 + Benzoate  (cytosol)
   Genes: PKOR_RS04925
2. 4-Nitrophenyl phosphate phosphohydrolase, EC 3.1.3.1, 3.1.3.2, 3.1.3.41
   H2O + 4-Nitrophenyl phosphate -> Phosphate + PNP  (cytosol)
   Genes: PKOR_RS05425 and PKOR_RS11815
Subsystem: Aminobenzoate degradation

1. AMP,sulfite:thioredoxin-disulfide oxidoreductase(adenosine-5'-phosphosulfate-forming), EC 1.8.4.10
   APS + trdrd -> AMP + H+ + Sulfite + trdox  (cytosol)
   Genes: PKOR_RS12940
2. adenosine 3',5'-bisphosphate,sulfite:oxidized-thioredoxin oxidoreductase (3'-phosphoadenosine-5'-phosphosulfate -forming), EC 1.8.4.8
   3-phosphoadenylylsulfate + trdrd -> Adenosine 3-5-bisphosphate + H+ + Sulfite + trdox  (cytosol)
   Genes: PKOR_RS12940
Subsystem: Sulfur metabolism

1. Uridine permease
   H+ [extracellular space] + Uridine [extracellular space] <-> H+ [cytosol] + Uridine [cytosol]
   Genes: PKOR_RS19695
Subsystem: Transport, periplasmatic

1. D-glucose transport in via proton symport
   D-Glucose [extracellular space] + H+ [extracellular space] <-> D-Glucose [cytosol] + H+ [cytosol]
   Genes: PKOR_RS21485
Subsystem: 1,3-propanediol biosynthesis (engineered)

1. Superoxide:superoxide oxidoreductase, EC 1.15.1.1
   2 H+ + 2 O2- -> O2 + H2O2  (cytosol)
   Genes: PKOR_RS03725
Subsystem: superoxide radicals degradation

1. GTP 7,8-8,9-dihydrolase, EC 3.5.4.16
   H2O + GTP -> Formate + H+ + 7,8-Dihydroneopterin 3'-triphosphate  (cytosol)
   Genes: PKOR_RS09705
2. 1,4-dihydroxy-2-naphthoate octaprenyltransferase, EC 2.5.1.74
   1-4-Dihydroxy-2-naphthoate + Farnesylfarnesylgeraniol -> CO2 + PPi + 2-Demethylmenaquinol 8  (cytosol)
Subsystem: superpathway of chorismate metabolism

1. FAD-dependent malate dehydrogenase, EC 1.1.5.4, 1.1.99.16
   L-Malate + Ubiquinone-8 -> Oxaloacetate + Ubiquinol-8  (cytosol)
   Genes: PKOR_RS06310
Subsystem: TCA cycle VII (acetate-producers)

1. 5-carboxymethyl-2-hydroxymuconic-semialdehyde:NAD+ oxidoreductase, EC 1.1.1.312, 1.2.1.45, 1.2.1.60
   H2O + NAD + 5-Carboxymethyl-2-hydroxymuconic semialdehyde -> NADH + 2 H+ + 5-Carboxymethyl-2-hydroxymuconate  (cytosol)
   Genes: PKOR_RS07065
Subsystem: Tyrosine metabolism

1. dTDP-4-amino-4,6-dideoxy-D-glucose:2-oxoglutarate aminotransferase, EC 2.6.1.33
   2-Oxoglutarate + dTDP-4-amino-4,6-dideoxy-D-glucose <-> L-Glutamate + dTDP-4-oxo-6-deoxy-D-glucose  (cytosol)
   Genes: PKOR_RS10150
Subsystem: Polyketide sugar unit biosynthesis

1. salicylate,NADH:oxygen oxidoreductase (1-hydroxylating, decarboxylating), EC 1.14.13.1
   NADH + O2 + 2 H+ + SALC -> H2O + NAD + CO2 + Catechol  (cytosol)
   Genes: PKOR_RS07950
Subsystem: Dioxin degradation

1. NADH dehydrogenase (ubiquinone-8 & 3.5 protons), EC 1.6.5.3
   NADH [cytosol] + 4.5 H+ [cytosol] + Ubiquinone-8 [cytosol] <-> NAD [cytosol] + 3.5 H+ [extracellular space] + Ubiquinol-8 [cytosol]
   Genes: PKOR_RS11445 and PKOR_RS03660 and PKOR_RS13740 and PKOR_RS03635 and PKOR_RS03670 and PKOR_RS03605 and PKOR_RS11465 and PKOR_RS13715 and PKOR_RS11475 and PKOR_RS07370 and PKOR_RS13720 and PKOR_RS13755 and PKOR_RS13730 and PKOR_RS03630 and PKOR_RS13735 and PKOR_RS13745 and PKOR_RS13710 and PKOR_RS03645 and PKOR_RS11440 and PKOR_RS13760 and PKOR_RS03610 and PKOR_RS11470 and PKOR_RS03675 and PKOR_RS03620 and PKOR_RS03615 and PKOR_RS13750 and PKOR_RS03665 and PKOR_RS03640 and PKOR_RS11480 and PKOR_RS13725 and PKOR_RS03625 and PKOR_RS11460 and PKOR_RS07420 and PKOR_RS07380 and PKOR_RS07375 and PKOR_RS03650 and PKOR_RS13700
Subsystem: Oxidoreduction of electron transfer metabolites

1. Farnesyl diphosphate:Isopentenyl diphosphate farnesyl cistransferase, EC 2.5.1.-
   Isopentenyldiphosphate + Farnesyldiphosphate -> PPi + H+ + trans,trans,cis-Geranylgeranyl diphosphate  (cytosol)
   Genes: PKOR_RS04520
Subsystem: rubber biosynthesis

1. heptosyltransferase I (LPS core synthesis), EC 2.4.-.-
   3 H+ + kdo2-lipid a + ADP-L-glycero-D-manno-heptose -> ADP + heptosyl-kdo2-lipidA  (cytosol)
2. heptosyltransferase II (LPS core synthesis), EC 2.-.-.-
   ADP-L-glycero-D-manno-heptose + heptosyl-kdo2-lipidA <-> ADP + heptosyl-heptosyl-kdo2-lipidA  (cytosol)
   Genes: PKOR_RS09595 and PKOR_RS09655
Subsystem: Lipid A-core biosynthesis (E. coli K-12)

1. acyl-CoA dehydrogenase (hexadecanoyl-CoA)
   NADH + H+ + (2E)-Hexadecenoyl-CoA -> NAD + Palmitoyl-CoA  (cytosol)
   Genes: PKOR_RS08155
Subsystem: Lipids

1. rxn02527, EC 1.1.1.-
   NADH + H+ + Butanal <-> NAD + n-Butanol  (cytosol)
   Genes: PKOR_RS17370
2. Acetoacetate:CoA ligase (AMP-forming), EC 6.2.1.16
   ATP + CoA + Acetoacetate -> PPi + AMP + H+ + Acetoacetyl-CoA  (cytosol)
   Genes: PKOR_RS19545 or (PKOR_RS14375 and PKOR_RS04370 and PKOR_RS19545)
Subsystem: Butanoate metabolism

1. rxn11040, EC 1.1.1.343, 1.1.1.44
   NAD + 6-Phospho-D-gluconate <-> NADH + CO2 + D-Ribulose5-phosphate  (cytosol)
   Genes: PKOR_RS20190
Subsystem: heterolactic fermentation

1. F(1)-ATPase, EC 3.6.3.14, 7.1.2.2
   ADP [cytosol] + Phosphate [cytosol] + 4 H+ [extracellular space] <-> H2O [cytosol] + ATP [cytosol] + 3 H+ [cytosol]
   Genes: PKOR_RS05435 and PKOR_RS10445 and PKOR_RS05440 and PKOR_RS10440 and PKOR_RS05430
Subsystem: ATP biosynthesis

1. S-adenosyl-L-methionine:uroporphyrinogen-III C-methyltransferase, EC 2.1.1.107
   S-Adenosyl-L-methionine + UroporphyrinogenIII <-> S-Adenosyl-homocysteine + H+ + Precorrin 1  (cytosol)
   Genes: PKOR_RS12910
2. S-adenosyl-L-methionine:precorrin-1 C-methyltransferase, EC 2.1.1.107
   S-Adenosyl-L-methionine + Precorrin 1 <-> S-Adenosyl-homocysteine + Precorrin 2  (cytosol)
   Genes: PKOR_RS12910
Subsystem: adenosylcobalamin biosynthesis II (aerobic)

1. alanine racemase, EC 5.1.1.1
   L-Alanine <-> D-Alanine  (cytosol)
   Genes: PKOR_RS18935 and PKOR_RS04635
2. D-AlanineD-Alanine ligase (ADP-forming), EC 6.3.2.4
   ATP + 2 D-Alanine -> ADP + Phosphate + H+ + Ala-Ala  (cytosol)
Subsystem: D-Alanine metabolism

1. D-lactate dehydrogenase, EC 1.1.-.-, 1.1.2.4, 1.1.5.-
   D-Lactate + Ubiquinone-8 -> Pyruvate + Ubiquinol-8  (cytosol)
   Genes: PKOR_RS20200
Subsystem: superpathway of methylglyoxal degradation

1. dihydronicotinamide adenine dinucleotide-coenzyme Q reductase, EC 1.6.5.2, 1.6.5.3, 1.6.5.9
   NADH + H+ + Ubiquinone-8 -> NAD + Ubiquinol-8  (cytosol)
   Genes: PKOR_RS03570
2. fumarate reductase complex (i.e. FRD, involved in anaerobic respiration, repressed in aerobic respiration), EC 1.3.5.1, 1.3.99.1
   Succinate + Ubiquinone-8 <-> Fumarate + Ubiquinol-8  (cytosol)
   Genes: PKOR_RS22040 or (PKOR_RS22045 and PKOR_RS22040)
Subsystem: aerobic respiration I (cytochrome c)

1. UDP-N-acetyl-D-glucosamine:undecaprenyl-phosphate N-acetyl-D-glucosamine phosphotransferase, EC 2.7.8.33
   UDP-N-acetylglucosamine + Undecaprenylphosphate <-> UMP + Undecaprenyl diphospho N-acetyl-glucosamine  (cytosol)
   Genes: PKOR_RS00690
Subsystem: enterobacterial common antigen biosynthesis

1. ATP:selenide, water phosphotransferase, EC 2.7.9.3
   H2O + ATP + Selenide <-> Phosphate + AMP + 2 H+ + Selenophosphate  (cytosol)
   Genes: PKOR_RS04580
Subsystem: Selenocompound metabolism

1. trans-2-hexenoyl-CoA  reductase (NAD+), EC 1.3.1.44
   NADH + H+ + (2E)-Hexenoyl-CoA -> NAD + Hexanoyl-CoA  (cytosol)
   Genes: PKOR_RS08155
Subsystem: pyruvate fermentation to hexanol (engineered)

1. acyl-coenzyme A ligase, EC 6.2.1.3
   ATP + CoA + ocdca -> PPi + AMP + H+ + strcoa  (cytosol)
   Genes: PKOR_RS14375 and PKOR_RS04370 and PKOR_RS19545
2. acyl-coenzyme A ligase, EC 6.2.1.3
   ATP + CoA + Myristic acid -> PPi + AMP + H+ + Myristoyl-CoA  (cytosol)
   Genes: PKOR_RS14375 and PKOR_RS04370 and PKOR_RS19545
Subsystem: long-chain fatty acid activation

1. 3-Hydroxy-2-methylpropanoate:NAD+ oxidoreductase, EC 1.1.1.31
   NAD + 3-Hydroxyisobutyrate <-> NADH + H+ + 3-Oxo-2-methylpropanoate  (cytosol)
   Genes: PKOR_RS14580 and PKOR_RS04360
2. 3-isopropylmalate dehydrogenase
   NAD + 2-Isopropylmalate -> NADH + CO2 + 4MOP  (cytosol)
Subsystem: Valine, leucine, and isoleucine metabolism

1. Succinate:(acceptor) oxidoreductase, EC 1.3.99.1
   Fumarate + FADH2 -> FAD + Succinate + H+  (cytosol)
   Genes: PKOR_RS22045 and PKOR_RS22040
Subsystem: Carbon fixation pathways in prokaryotes

1. Glycerol:NAD+ oxidoreductase, EC 1.1.1.-, 1.1.1.1, 1.1.1.21
   NAD + Glycerol <-> NADH + H+ + D-Glyceraldehyde  (cytosol)
   Genes: PKOR_RS01480 and PKOR_RS15665
2. D-Glyceraldehyde:NAD+ oxidoreductase, EC 1.2.1.3
   H2O + NAD + D-Glyceraldehyde -> NADH + 2 H+ + Glycerate  (cytosol)
   Genes: PKOR_RS21605 and PKOR_RS15405 and PKOR_RS18560
Subsystem: Glycerolipid metabolism

1. 2-Oxoglutarate dehydrogenase complex, EC 1.2.1.M9, 1.2.4.2, 1.8.1.4
   NAD + CoA + 2-Oxoglutarate <-> NADH + CO2 + Succinyl-CoA  (cytosol)
   Genes: PKOR_RS07595 or PKOR_RS07605 or PKOR_RS07600
Subsystem: superpathway of cytosolic glycolysis (plants), pyruvate dehydrogenase and TCA cycle

1. potassium transport out via proton antiport, EC 2.A.37.-.-
   H+ [extracellular space] + K+ [cytosol] <-> H+ [cytosol] + K+ [extracellular space]
   Genes: PKOR_RS10830 or PKOR_RS08985
Subsystem: Channel-type facilitator

1. AMID5, EC 3.5.1.4
   H2O + Acrylamide -> NH3 + Acrylate  (cytosol)
   Genes: PKOR_RS04925
Subsystem: Styrene degradation

1. isochorismate pyruvate-lyase (salicylate-forming), EC 4.2.99.21
   Isochorismate -> Pyruvate + SALC  (cytosol)
   Genes: PKOR_RS20520 and PKOR_RS20515
Subsystem: Biosynthesis of siderophore group nonribosomal peptides

1. UDPglucose:D-glucose-6-phosphate 1-alpha-D-glucosyltransferase, EC 2.4.1.15
   UDP-glucose + D-glucose-6-phosphate <-> UDP + Trehalose 6-phosphate  (cytosol)
   Genes: PKOR_RS22380
Subsystem: trehalose biosynthesis I

1. adenylate kinase (Inorganic triphosphate)
   AMP + Triphosphate <-> ADP + PPi  (cytosol)
   Genes: PKOR_RS02320
Subsystem: Nucleotide Metabolism

1. (S)-dihydroorotate:quinone oxidoreductase, EC 1.3.3.1, 1.3.5.2
   S-Dihydroorotate + Ubiquinone-8 -> Orotate + Ubiquinol-8  (cytosol)
   Genes: PKOR_RS10635
Subsystem: superpathway of histidine, purine, and pyrimidine biosynthesis

1. Potassium uptake, EC 1.A.1.-.-
   K+ [extracellular space] <-> K+ [cytosol]
   Genes: PKOR_RS06880 and PKOR_RS22220 and PKOR_RS06175 and PKOR_RS15435 and PKOR_RS17475
Subsystem: Transport, Outer Membrane Porin

1. ATP:Sedoheptulose 7-phosphate 1-phosphotransferase, EC 2.7.1.11
   ATP + Sedoheptulose7-phosphate <-> ADP + H+ + Sedoheptulose 1,7-bisphosphate  (cytosol)
   Genes: PKOR_RS00185
Subsystem: sedoheptulose bisphosphate bypass

1. D-glucose-6-phosphate:NADP+ 1-oxidoreductase, EC 1.1.1.363, 1.1.1.49
   NADP + D-glucose-6-phosphate <-> NADPH + H+ + 6-phospho-D-glucono-1-5-lactone  (cytosol)
   Genes: PKOR_RS20185
Subsystem: pentose phosphate pathway (oxidative branch) I

1. fatty-acid--CoA ligase (octadecenoate)
   ATP + CoA + octadecenoate -> PPi + AMP + Octadecenoyl-CoA  (cytosol)
   Genes: PKOR_RS14375 and PKOR_RS04370 and PKOR_RS19545
Subsystem: Fatty acid activation

1. L-Aspartate-4-semialdehyde hydro-lyase (adding pyruvate and cyclizing), EC 4.2.1.52
   Pyruvate + L-Aspartate4-semialdehyde -> 2 H2O + H+ + Dihydrodipicolinate  (cytosol)
Subsystem: L-lysine biosynthesis I

1. trans-hexaprenyltranstransferase, EC 2.5.1.-, 2.5.1.30
   Isopentenyldiphosphate + all-trans-Hexaprenyl diphosphate -> PPi + H+ + all-trans-Heptaprenyl diphosphate  (cytosol)
Subsystem: Teichoic acid biosynthesis

1. calcium transport in/out via proton antiporter, EC 2.A.19.-.-
   Ca2+ [extracellular space] + H+ [cytosol] -> Ca2+ [cytosol] + H+ [extracellular space]
Subsystem: Transport, extracellular

1. diaminopimelate dehydrogenase
   NADPH + NH3 + 2 H+ + tetrahydrodipicolinate -> NADP + meso-2,6-Diaminopimelate  (cytosol)
Subsystem: Threonine and Lysine Metabolism

1. Fatty acid biosynthesis (n-C18:0)
   16 NADPH + 15 H+ + Acetoacetyl-ACP + 7 Malonyl-acyl-carrierprotein- -> 8 H2O + 16 NADP + 7 CO2 + 7 ACP + Octadecanoyl-ACP  (cytosol)
Subsystem: Fatty acid synthesis